# Cardiolipin Biosynthesis CL(14:1(11Z)/15:1(9Z)/15:1(9Z)/20:0) (SMP0009049, PW009907)

Organism: Saccharomyces cerevisiae
Category: Metabolite Pathway / Metabolic

## Description
The biosynthesis of cardiolipin (CL) begins in the endoplasmic reticulum. Glycerone phosphate interacts with an NADPH resulting in the release of NADP and glycerol 3-phosphate. Glycerol 3-phosphate reacts with glycerol-3-phosphate O-acyltransferase resulting in the release of 1-acyl-sn-glycerol 3-phosphate (lysophosphatidic acid or LysoPA). The resulting compound reacts with an acyl-CoA via lysophosphatidate acyltransferase, resulting in the release of a phosphatidic acid (PA or 1,2-diacyl-sn-glycerol 3-phosphate). Phosphatidic acid is transported to the mitochondrial outer membrane. Once in, it gets transported into the mitochondrial inner membrane. The phosphatidic acid reacts with cytidine triphosphate through a phosphatidate cytidyltransferase resulting in the release of a CDP-diacylglycerol (CDP-DG). The resulting compound reacts with a glycerol 3-phosphate through a CDP-diacylglycerol-glycerol-3-phosphate 3-phosphatidyltransferase resulting in the release of cytidine monophosphate and phosphatidylglycerophosphate (PGP). PGP reacts with phosphatidylglycerophosphatase GEP4 resulting in the release of phosphatidylglycerol (PG). PG reacts with a CDP-DG through a cardiolipin synthase resulting in the release of CL and cytidine monophosphate. Cardiolipin remodelling begins with the removal of an acyl chain to form 1-monolysocardiolipin (1-MLCL) via the lipase Cld1p. This is followed by the enzyme Taz1p transferring an acyl chain from a phospholipid (e.g. phosphatidylcholine) to reform cardiolipin.

## Proteins
Glycerol-3-phosphate O-acyltransferase 2 (GPT2, P36148); Glycerol-3-phosphate O-acyltransferase 1 (SCT1, P32784); acyl-CoA:lyso-phospholipid acyltransferase (ALE1, Q08548); Probable 1-acyl-sn-glycerol-3-phosphate acyltransferase (SLC1, P33333); Lipase 4 (TGL4, P36165); Lysophosphatidic acid:oleoyl-CoA acyltransferase 1 (LOA1, Q06508); Lipase 5 (TGL5, Q12043); CDP-diacylglycerol--glycerol-3-phosphate 3-phosphatidyltransferase (PGS1, P25578); Phosphatidate cytidylyltransferase, mitochondrial (TAM41, P53230); Phosphatidylglycerophosphatase GEP4, mitochondrial (GEP4, P38812); Protein UPS1, mitochondrial (UPS1, Q05776); Mitochondrial distribution and morphology protein 34 (MDM34, P53083); Phosphatidate cytidylyltransferase (CDS1, P38221); Mitochondrial distribution and morphology protein 35 (MDM35, O60200); Maintenance of mitochondrial morphology protein 1 (MMM1, P41800); Mitochondrial distribution and morphology protein 10 (MDM10, P18409); Mitochondrial distribution and morphology protein 12 (MDM12, Q92328); Cardiolipin synthase (CMP-forming) (CRD1, Q07560); lipase Cldp1 (CENPK1137D_3078, N1P9W4); transacylase Taz1p (CENPK1137D_1833, N1NWI7)

## Metabolites
(2E)-Hexadecenoyl-CoA; 1-MLCL(0:0/16:0/16:0/16:0); 1-palmitoylglycerol 3-phosphate; 2-MLCL(16:0/16:0/16:0/0:0); CDP-DG(14:1(11Z)/15:1(9Z)); CDP-DG(15:1(9Z)/20:0); CL(14:1(11Z)/15:1(9Z)/15:1(9Z)/20:0); Coenzyme A; Cytidine monophosphate; Cytidine triphosphate; Glycerol 3-phosphate; Glycerone phosphate; Hydrogen Ion; NADP; NADPH; PA(14:1(11Z)/15:1(9Z)); PG(16:0/16:0); PGP(16:0/16:0); Palmityl-CoA; Phosphate; Pyrophosphate; Water

## Reactions
1. Hydrogen Ion + Glycerone phosphate + NADPH => NADP + Glycerol 3-phosphate
2. (2E)-Hexadecenoyl-CoA + Glycerol 3-phosphate => Coenzyme A + 1-palmitoylglycerol 3-phosphate; catalysed by Glycerol-3-phosphate O-acyltransferase (GPT2, SCT1)
3. Palmityl-CoA + 1-palmitoylglycerol 3-phosphate => Coenzyme A + PA(14:1(11Z)/15:1(9Z)); catalysed by oleoyl-CoA: lysophosphatidate acyltransferase (LOA1, ALE1, TGL4, SLC1, TGL5)
4. Transport: PA(14:1(11Z)/15:1(9Z)) [Mitochondrial Outer Membrane] => PA(14:1(11Z)/15:1(9Z)) [Inner Membrane]; transporter: Ups1/Mdm35p heterodimer (UPS1, MDM35)
5. Transport: PA(14:1(11Z)/15:1(9Z)) [Endoplasmic Reticulum] => PA(14:1(11Z)/15:1(9Z)) [Mitochondrial Outer Membrane]; transporter: ERMES COMPLEX (MMM1, MDM12, MDM10, MDM34)
6. PA(14:1(11Z)/15:1(9Z)) + Cytidine triphosphate + Hydrogen Ion => CDP-DG(14:1(11Z)/15:1(9Z)) + Pyrophosphate; catalysed by Phosphatidate cytidylyltransferase (CDS1, TAM41); EC 2.7.7.41
7. CDP-DG(14:1(11Z)/15:1(9Z)) + Glycerol 3-phosphate => Cytidine monophosphate + PGP(16:0/16:0) + Hydrogen Ion; catalysed by CDP-diacylglycerol--glycerol-3-phosphate 3-phosphatidyltransferase (PGS1); EC 2.7.8.5
8. Water + PGP(16:0/16:0) => PG(16:0/16:0) + Phosphate; catalysed by Phosphatidylglycerophosphatase GEP4, mitochondrial (GEP4); EC 3.1.3.27
9. PG(16:0/16:0) + CDP-DG(15:1(9Z)/20:0) => Cytidine monophosphate + CL(14:1(11Z)/15:1(9Z)/15:1(9Z)/20:0) + Hydrogen Ion; catalysed by Cardiolipin synthase (CMP-forming) (CRD1); EC 2.7.8.41
10. CL(14:1(11Z)/15:1(9Z)/15:1(9Z)/20:0) => CL(14:1(11Z)/15:1(9Z)/15:1(9Z)/20:0) (the change is not specified)
11. CL(14:1(11Z)/15:1(9Z)/15:1(9Z)/20:0) => 1-MLCL(0:0/16:0/16:0/16:0); catalysed by lipase Cldp1 (CENPK1137D_3078)
12. 1-MLCL(0:0/16:0/16:0/16:0) => 2-MLCL(16:0/16:0/16:0/0:0)
13. 2-MLCL(16:0/16:0/16:0/0:0) => 2-MLCL(16:0/16:0/16:0/0:0) (the change is not specified)
14. 2-MLCL(16:0/16:0/16:0/0:0) => CL(14:1(11Z)/15:1(9Z)/15:1(9Z)/20:0); catalysed by transacylase Taz1p (CENPK1137D_1833)

## References
PMID 8196651, PMID 7961476, PMID 15210723, PMID 7476212, PMID 8789261, PMID 9169874, PMID 11544256, PMID 8196765, PMID 24374639, PMID 7608137, PMID 1332308, PMID 8972579, PMID 8203164